Urea cycle in Staphylococcus aureus M0695
Subsystem of AGORA2 Staphylococcus aureus M0695, a genome-scale metabolic model of Staphylococcus aureus M0695, version 2.01. It holds 6 reactions and 7 genes.

reaction | equation | compartment | EC | gene rule | PMID
ACGS: N-acetylglutamate synthase | Acetyl-CoA + L-glutamate => N-acetyl-L-glutamate(2-) + CoA + H+ | cytosol | 2.3.1.1 | 1213725.3.131_19_1.peg or 1213725.3.131_19_1.peg | -
ACODAr: Acetylornithine deacetylase, reversible | N(2)-acetyl-L-ornithine + H2O <=> Acetate + Ornithine | cytosol | 3.5.1.14, 3.5.1.16 | 1213725.3.133.peg or 1213725.3.852.peg | -
OCBT: ornithine carbamoyltransferase | Carbamoyl phosphate + Ornithine <=> L-citrulline + H+ + phosphate | cytosol | 2.1.3.3 | 1213725.3.1061_21.peg or 1213725.3.2550_21.peg | -
AGPR: N-acetyl-g-glutamyl-phosphate reductase | 2-acetamido-5-oxopentanoate + NADP+ + phosphate <=> N-acetyl-L-gamma-glutamyl phosphate(3-) + H+ + NADPH | cytosol | 1.2.1.38 | 1213725.3.130.peg | -
ARGN: Arginase | L-arginine + H2O => Ornithine + Urea | cytosol | 3.5.3.1 | B461_RS06545 | -
SPMS: Spermidine Synthase | S-Adenosylmethioninamine + Putrescine => 5-Methylthioadenosine + H+ + Spermidine | cytosol | 2.5.1.16 | - | -